Cardiolipin Biosynthesis CL(a-13:0/a-25:0/i-20:0/a-25:0)[rac] (SMP0425840)

Organism: Mus musculus
Category: Metabolite Pathway / Metabolic

Summary:
Cardiolipin (CL) is an important component of the inner mitochondrial membrane where it constitutes about 20% of the total lipid composition. It is essential for the optimal function of numerous enzymes that are involved in mitochondrial energy metabolism (Wikipedia). Cardiolipin biosynthesis occurs mainly in the mitochondria, but there also exists an alternative synthesis route for CDP-diacylglycerol that takes place in the endoplasmic reticulum. This second route may supplement this pathway. All membrane-localized enzymes are coloured dark green in the image. First, dihydroxyacetone phosphate (or glycerone phosphate) from glycolysis is used by the cytosolic enzyme glycerol-3-phosphate dehydrogenase [NAD(+)] to synthesize sn-glycerol 3-phosphate. Second, the mitochondrial outer membrane enzyme glycerol-3-phosphate acyltransferase esterifies an acyl-group to the sn-1 position of sn-glycerol 3-phosphate to form 1-acyl-sn-glycerol 3-phosphate (lysophosphatidic acid or LPA). Third, the enzyme 1-acyl-sn-glycerol-3-phosphate acyltransferase converts LPA into phosphatidic acid (PA or 1,2-diacyl-sn-glycerol 3-phosphate) by esterifying an acyl-group to the sn-2 position of the glycerol backbone. PA is then transferred to the inner mitochondrial membrane to continue cardiolipin synthesis. Fourth, magnesium-dependent phosphatidate cytidylyltransferase catalyzes the conversion of PA into CDP-diacylglycerol. Fifth, CDP-diacylglycerol--glycerol-3-phosphate 3-phosphatidyltransferase synthesizes phosphatidylglycerophosphate (PGP). Sixth, phosphatidylglycerophosphatase and protein-tyrosine phosphatase dephosphorylates PGP to form phosphatidylglycerol (PG). Last, cardiolipin synthase catalyzes the synthesis of cardiolipin by transferring a phosphatidyl group from a second CDP-diacylglycerol to PG. It requires a divalent metal cation cofactor.

Reactions among these elements:
1. Dihydroxyacetone phosphate + NADH => Glycerol 3-phosphate + NAD; catalyst: Glycerol-3-phosphate dehydrogenase [NAD(+)], cytoplasmic (Gpd1)
2. Anteisotridecanoyl-CoA + Glycerol 3-phosphate => Coenzyme A + LysoPA(a-13:0/0:0); catalyst: Glycerol-3-phosphate acyltransferase
3. LysoPA(a-13:0/0:0) + Anteisopentacosanoyl-CoA => PA(a-13:0/a-25:0) + Coenzyme A; catalyst: 1-Acyl-sn-glycerol-3-phosphate acyltransferase epsilon
4. Cytidine triphosphate + PA(a-13:0/a-25:0) => Pyrophosphate + CDP-DG(a-13:0/a-25:0); catalyst: Phosphatidate cytidylyltransferase 2
5. CDP-DG(a-13:0/a-25:0) + Glycerol 3-phosphate => PGP(a-13:0/a-25:0) + Cytidine monophosphate; catalyst: CDP-diacylglycerol--glycerol-3-phosphate 3-phosphatidyltransferase, mitochondrial

Proteins:
Glycerol-3-phosphate dehydrogenase [NAD(+)], cytoplasmic (Gpd1, P13707); Glycerol-3-phosphate dehydrogenase [NAD(+)], cytoplasmic (Gpd1, Q5DTS5); 1-Acyl-sn-glycerol-3-phosphate acyltransferase epsilon (Agpat5, Q9D1E8); 1-acyl-sn-glycerol-3-phosphate acyltransferase epsilon (Agpat5, Q8CGN6); Phosphatidate cytidylyltransferase 2 (Cds2, Q99L43); Phosphatidate cytidylyltransferase 2 (Cds2, Q6NSU1); CDP-diacylglycerol--glycerol-3-phosphate 3-phosphatidyltransferase, mitochondrial (Pgs1, Q8BHF7); CDP-diacylglycerol--glycerol-3-phosphate 3-phosphatidyltransferase, mitochondrial (Pgs1, Q8R4R7); Phosphatidylglycerophosphatase and protein-tyrosine phosphatase 1 (Ptpmt1, Q66GT5); Phosphatidylglycerophosphatase and protein-tyrosine phosphatase 1 (Ptpmt1, Q9D622); Glycerol-3-phosphate acyltransferase; Cardiolipin synthase

Genes in the diagram:
Gpam, Crls1

Metabolites:
Anteisopentacosanoyl-CoA; Anteisotridecanoyl-CoA; CDP-DG(a-13:0/a-25:0); CDP-DG(i-20:0/a-25:0); Coenzyme A; Cytidine monophosphate; Cytidine triphosphate; Dihydroxyacetone phosphate; Glycerol 3-phosphate; Hydrogen Ion; LysoPA(a-13:0/0:0); NAD; NADH; PA(a-13:0/a-25:0); PG(16:0/16:0); PGP(a-13:0/a-25:0); Phosphate; Pyrophosphate; Water

References:
PMID 3027100, PMID 3755721, PMID 3015943, PMID 1721057, PMID 16682971, PMID 16141072